LF_bin_16_pep (JianfengLiu1/Biohydrogen_GEMs_iMeta): Membrane Lipid Metabolism
Organism: an organism or community that the file does not name
5 reactions and 2 genes.
The model file names no subsystems; reactions are grouped by the subsystem or pathway that their identifiers have in BiGG, VMH, KEGG or MetaCyc, so a group may be only a fragment of its pathway.

- Acetyl-CoA + ATP + Bicarbonate => ADP + H+ + Malonyl CoA + Phosphate in the cytosol. Acetyl-CoA carboxylase (EC 6.4.1.2), encoded by LF_bin_16_GM000249. Rhea 11308, 11309; KEGG R00742; MetaNetX MNXR95219.
- Flavin adenine dinucleotide oxidized + Palmitoyl-CoA (n-C16:0CoA) <=> Flavin adenine dinucleotide reduced + Trans-Hexadec-2-enoyl-CoA in the cytosol. Acyl-CoA dehydrogenase (hexadecanoyl-CoA) (EC 1.3.3.6, 1.3.8.7, 1.3.8.8, 1.3.8.9, 1.3.99.-, 1.3.99.3), no gene assigned. Rhea 30747, 30748; KEGG R01279; MetaNetX MNXR95301.
- Hexadecenoyl-CoA (n-C16:1CoA) <=> Trans-Hexadec-2-enoyl-CoA in the cytosol. 3-cis-2-trans-enoyl-CoA isomerase (EC 5.3.3.8), no gene assigned. MetaNetX MNXR96941.
- Butanoyl-CoA + Flavin adenine dinucleotide oxidized => Crotonoyl-CoA + Flavin adenine dinucleotide reduced in the cytosol. Acyl-CoA dehydrogenase (butanoyl-CoA) (EC 1.3.3.6, 1.3.8.1, 1.3.8.7, 1.3.99.-, 1.3.99.3), no gene assigned. Rhea 24004, 24005; KEGG R01175; MetaNetX MNXR95302.
- Crotonoyl-CoA + Flavin adenine dinucleotide reduced => Butanoyl-CoA + Flavin adenine dinucleotide oxidized in the cytosol. Acyl-CoA dehydrogenase (butanoyl-CoA), encoded by LF_bin_16_GM000160.

Genes: LF_bin_16_GM000249, LF_bin_16_GM000160